iCH360 (elixir2026-project22/automatic_layout_following_our_rules): Tyrosine, Tryptophan, and Phenylalanine Metabolism
Organism: Escherichia coli str. K-12 substr. MG1655
18 reactions and 21 genes.
The model file names no subsystems; reactions are grouped by the subsystem or pathway that their identifiers have in BiGG, VMH, KEGG or MetaCyc, so a group may be only a fragment of its pathway.

1. 3-deoxy-D-arabino-heptulosonate 7-phosphate synthetase (DDPA), EC 2.5.1.54
   D-Erythrose 4-phosphate + H2O + Phosphoenolpyruvate -> 2-Dehydro-3-deoxy-D-arabino-heptonate 7-phosphate + Phosphate  (cytosol)
   Genes: aroF [b2601] or aroH [b1704] or aroG [b0754]

2. 3-dehydroquinate synthase (DHQS), EC 4.2.3.4
   2-Dehydro-3-deoxy-D-arabino-heptonate 7-phosphate -> 3-Dehydroquinate + Phosphate  (cytosol)
   Genes: aroB [b3389]

3. 3-dehydroquinate dehydratase, irreversible (DHQTi), EC 4.2.1.10
   3-Dehydroquinate -> 3-Dehydroshikimate + H2O  (cytosol)
   Genes: aroD [b1693]

4. Shikimate dehydrogenase (SHK3Dr), EC 1.1.1.25, 1.1.1.282
   3-Dehydroshikimate + H+ + NADPH <-> NADP+ + Shikimate  (cytosol)
   Genes: aroE [b3281] or ydiB [b1692]

5. Shikimate kinase (SHKK), EC 2.7.1.71
   ATP + Shikimate -> ADP + H+ + Shikimate 5-phosphate  (cytosol)
   Genes: aroK [b3390] or aroL [b0388]

6. 3-phosphoshikimate 1-carboxyvinyltransferase (PSCVT), EC 2.5.1.19
   Phosphoenolpyruvate + Shikimate 5-phosphate <-> 5-O-(1-Carboxyvinyl)-3-phosphoshikimate + Phosphate  (cytosol)
   Genes: aroA [b0908]

7. Chorismate synthase (CHORS), EC 4.2.3.5
   5-O-(1-Carboxyvinyl)-3-phosphoshikimate -> Chorismate + Phosphate  (cytosol)
   Genes: aroC [b2329]

8. Anthranilate synthase (ANS), EC 4.1.3.27
   Chorismate + L-Glutamine -> Anthranilate + L-Glutamate + H+ + Pyruvate  (cytosol)
   Genes: trpE [b1264] and trpD [b1263]

9. Anthranilate phosphoribosyltransferase (ANPRT), EC 2.4.2.18
   Anthranilate + 5-Phospho-alpha-D-ribose 1-diphosphate -> Diphosphate + N-(5-Phospho-D-ribosyl)anthranilate  (cytosol)
   Genes: trpD [b1263]

10. Phosphoribosylanthranilate isomerase (irreversible) (PRAIi), EC 5.3.1.24
   N-(5-Phospho-D-ribosyl)anthranilate -> 1-(2-Carboxyphenylamino)-1-deoxy-D-ribulose 5-phosphate  (cytosol)
   Genes: trpC [b1262]

11. Indole-3-glycerol-phosphate synthase (IGPS), EC 4.1.1.48
   1-(2-Carboxyphenylamino)-1-deoxy-D-ribulose 5-phosphate + H+ -> C'-(3-Indolyl)-glycerol 3-phosphate + CO2 + H2O  (cytosol)
   Genes: trpC [b1262]

12. Tryptophan synthase (indoleglycerol phosphate) (TRPS3), EC 4.1.2.8, 4.2.1.20
   C'-(3-Indolyl)-glycerol 3-phosphate -> Glyceraldehyde 3-phosphate + Indole  (cytosol)
   Genes: trpA [b1260]

13. Tryptophan synthase (indole) (TRPS2), EC 4.2.1.122, 4.2.1.20
   Indole + L-Serine -> H2O + L-Tryptophan  (cytosol)
   Genes: trpB [b1261]

14. Phenylalanine transaminase (PHETA1), EC 2.6.1.57, 2.6.1.5, 2.6.1.9, 2.6.1.1
   2-Oxoglutarate + L-Phenylalanine <-> L-Glutamate + Phenylpyruvate  (cytosol)
   Genes: ilvE [b3770] or aspC [b0928] or tyrB [b4054]

15. Tyrosine transaminase (TYRTA), EC 2.6.1.57, 2.6.1.5, 2.6.1.9, 2.6.1.1
   2-Oxoglutarate + L-Tyrosine <-> 3-(4-Hydroxyphenyl)pyruvate + L-Glutamate  (cytosol)
   Genes: aspC [b0928] or tyrB [b4054] or ilvE [b3770]

16. Chorismate mutase (CHORM), EC 5.4.99.5
   Chorismate -> Prephenate  (cytosol)
   Genes: tyrA [b2600] or pheA [b2599]

17. Prephenate dehydratase (PPNDH), EC 4.2.1.91, 4.2.1.51
   H+ + Prephenate -> CO2 + H2O + Phenylpyruvate  (cytosol)
   Genes: pheA [b2599]

18. Prephenate dehydrogenase (PPND), EC 1.3.1.12
   NAD+ + Prephenate -> 3-(4-Hydroxyphenyl)pyruvate + CO2 + NADH  (cytosol)
   Genes: tyrA [b2600]